Reactions with no subsystem in Saccharomyces cerevisiae S288C (part 15 of 103)
Subsystem of RBA model of TFA model of The Consensus Genome-Scale Metabolic Model of Yeast (SchubertP/DeleteriousGenes), a genome-scale metabolic model of Saccharomyces cerevisiae S288C. It holds 8844 reactions and 1384 genes.

- 1000 flux reverse coupling for R_tx_arachcoa_c2erm → 1000 ∆rG' reverse coupling for R_tx_arachcoa_c2erm + simultaneous use for R_tx_arachcoa_c2erm in the cytoplasm. reverse use variable for tx_arachcoa_c2erm, no gene assigned.
- ∆rG' for R_tx_arachcoa_c2erm + ∆rG' reverse coupling for R_tx_arachcoa_c2erm ⇌ ∆rG' forward coupling for R_tx_arachcoa_c2erm in the cytoplasm. transformed Gibbs energy of reaction for tx_arachcoa_c2erm, no gene assigned.
- 1000 flux forward coupling for R_tx_arachcoa_c2erm → 1000 ∆rG' forward coupling for R_tx_arachcoa_c2erm + simultaneous use for R_tx_arachcoa_c2erm in the cytoplasm. forward use variable for tx_arachcoa_c2erm, no gene assigned.
- 1000 flux reverse coupling for R_tx_arachcoa_ce2c → 1000 ∆rG' reverse coupling for R_tx_arachcoa_ce2c + simultaneous use for R_tx_arachcoa_ce2c in the cytoplasm. reverse use variable for tx_arachcoa_ce2c, no gene assigned.
- ∆rG' for R_tx_arachcoa_ce2c + ∆rG' reverse coupling for R_tx_arachcoa_ce2c ⇌ ∆rG' forward coupling for R_tx_arachcoa_ce2c in the cytoplasm. transformed Gibbs energy of reaction for tx_arachcoa_ce2c, no gene assigned.
- 1000 flux forward coupling for R_tx_arachcoa_ce2c → 1000 ∆rG' forward coupling for R_tx_arachcoa_ce2c + simultaneous use for R_tx_arachcoa_ce2c in the cytoplasm. forward use variable for tx_arachcoa_ce2c, no gene assigned.
- 1000 flux reverse coupling for R_tx_arg__L_v2c → 1000 ∆rG' reverse coupling for R_tx_arg__L_v2c + simultaneous use for R_tx_arg__L_v2c in the cytoplasm. reverse use variable for tx_arg__L_v2c, no gene assigned.
- ∆rG' for R_tx_arg__L_v2c + ∆rG' reverse coupling for R_tx_arg__L_v2c ⇌ ∆rG' forward coupling for R_tx_arg__L_v2c in the cytoplasm. transformed Gibbs energy of reaction for tx_arg__L_v2c, no gene assigned.
- 1000 flux forward coupling for R_tx_arg__L_v2c → 1000 ∆rG' forward coupling for R_tx_arg__L_v2c + simultaneous use for R_tx_arg__L_v2c in the cytoplasm. forward use variable for tx_arg__L_v2c, no gene assigned.
- 1000 flux reverse coupling for R_tx_atp_c2ce → 1000 ∆rG' reverse coupling for R_tx_atp_c2ce + simultaneous use for R_tx_atp_c2ce in the cytoplasm. reverse use variable for tx_atp_c2ce, no gene assigned.
- ∆rG' for R_tx_atp_c2ce + ∆rG' reverse coupling for R_tx_atp_c2ce ⇌ ∆rG' forward coupling for R_tx_atp_c2ce in the cytoplasm. transformed Gibbs energy of reaction for tx_atp_c2ce, no gene assigned.
- 1000 flux forward coupling for R_tx_atp_c2ce → 1000 ∆rG' forward coupling for R_tx_atp_c2ce + simultaneous use for R_tx_atp_c2ce in the cytoplasm. forward use variable for tx_atp_c2ce, no gene assigned.
- 1000 flux reverse coupling for R_tx_atp_c2er → 1000 ∆rG' reverse coupling for R_tx_atp_c2er + simultaneous use for R_tx_atp_c2er in the cytoplasm. reverse use variable for tx_atp_c2er, no gene assigned.
- ∆rG' for R_tx_atp_c2er + ∆rG' reverse coupling for R_tx_atp_c2er ⇌ ∆rG' forward coupling for R_tx_atp_c2er in the cytoplasm. transformed Gibbs energy of reaction for tx_atp_c2er, no gene assigned.
- 1000 flux forward coupling for R_tx_atp_c2er → 1000 ∆rG' forward coupling for R_tx_atp_c2er + simultaneous use for R_tx_atp_c2er in the cytoplasm. forward use variable for tx_atp_c2er, no gene assigned.
- 1000 flux reverse coupling for R_tx_atp_c2erm → 1000 ∆rG' reverse coupling for R_tx_atp_c2erm + simultaneous use for R_tx_atp_c2erm in the cytoplasm. reverse use variable for tx_atp_c2erm, no gene assigned.
- ∆rG' for R_tx_atp_c2erm + ∆rG' reverse coupling for R_tx_atp_c2erm ⇌ ∆rG' forward coupling for R_tx_atp_c2erm in the cytoplasm. transformed Gibbs energy of reaction for tx_atp_c2erm, no gene assigned.
- 1000 flux forward coupling for R_tx_atp_c2erm → 1000 ∆rG' forward coupling for R_tx_atp_c2erm + simultaneous use for R_tx_atp_c2erm in the cytoplasm. forward use variable for tx_atp_c2erm, no gene assigned.
- 1000 flux reverse coupling for R_tx_atp_c2gm → 1000 ∆rG' reverse coupling for R_tx_atp_c2gm + simultaneous use for R_tx_atp_c2gm in the cytoplasm. reverse use variable for tx_atp_c2gm, no gene assigned.
- ∆rG' for R_tx_atp_c2gm + ∆rG' reverse coupling for R_tx_atp_c2gm ⇌ ∆rG' forward coupling for R_tx_atp_c2gm in the cytoplasm. transformed Gibbs energy of reaction for tx_atp_c2gm, no gene assigned.
- 1000 flux forward coupling for R_tx_atp_c2gm → 1000 ∆rG' forward coupling for R_tx_atp_c2gm + simultaneous use for R_tx_atp_c2gm in the cytoplasm. forward use variable for tx_atp_c2gm, no gene assigned.
- 1000 flux reverse coupling for R_tx_atp_c2lp → 1000 ∆rG' reverse coupling for R_tx_atp_c2lp + simultaneous use for R_tx_atp_c2lp in the cytoplasm. reverse use variable for tx_atp_c2lp, no gene assigned.
- ∆rG' for R_tx_atp_c2lp + ∆rG' reverse coupling for R_tx_atp_c2lp ⇌ ∆rG' forward coupling for R_tx_atp_c2lp in the cytoplasm. transformed Gibbs energy of reaction for tx_atp_c2lp, no gene assigned.
- 1000 flux forward coupling for R_tx_atp_c2lp → 1000 ∆rG' forward coupling for R_tx_atp_c2lp + simultaneous use for R_tx_atp_c2lp in the cytoplasm. forward use variable for tx_atp_c2lp, no gene assigned.
- 1000 flux reverse coupling for R_tx_atp_c2vm → 1000 ∆rG' reverse coupling for R_tx_atp_c2vm + simultaneous use for R_tx_atp_c2vm in the cytoplasm. reverse use variable for tx_atp_c2vm, no gene assigned.
- ∆rG' for R_tx_atp_c2vm + ∆rG' reverse coupling for R_tx_atp_c2vm ⇌ ∆rG' forward coupling for R_tx_atp_c2vm in the cytoplasm. transformed Gibbs energy of reaction for tx_atp_c2vm, no gene assigned.
- 1000 flux forward coupling for R_tx_atp_c2vm → 1000 ∆rG' forward coupling for R_tx_atp_c2vm + simultaneous use for R_tx_atp_c2vm in the cytoplasm. forward use variable for tx_atp_c2vm, no gene assigned.
- 1000 flux reverse coupling for R_tx_btcoa_p2m → 1000 ∆rG' reverse coupling for R_tx_btcoa_p2m + simultaneous use for R_tx_btcoa_p2m in the cytoplasm. reverse use variable for tx_btcoa_p2m, no gene assigned.
- ∆rG' for R_tx_btcoa_p2m + ∆rG' reverse coupling for R_tx_btcoa_p2m ⇌ ∆rG' forward coupling for R_tx_btcoa_p2m in the cytoplasm. transformed Gibbs energy of reaction for tx_btcoa_p2m, no gene assigned.
- 1000 flux forward coupling for R_tx_btcoa_p2m → 1000 ∆rG' forward coupling for R_tx_btcoa_p2m + simultaneous use for R_tx_btcoa_p2m in the cytoplasm. forward use variable for tx_btcoa_p2m, no gene assigned.
- 1000 flux reverse coupling for R_tx_but_c2p → 1000 ∆rG' reverse coupling for R_tx_but_c2p + simultaneous use for R_tx_but_c2p in the cytoplasm. reverse use variable for tx_but_c2p, no gene assigned.
- ∆rG' for R_tx_but_c2p + ∆rG' reverse coupling for R_tx_but_c2p ⇌ ∆rG' forward coupling for R_tx_but_c2p in the cytoplasm. transformed Gibbs energy of reaction for tx_but_c2p, no gene assigned.
- 1000 flux forward coupling for R_tx_but_c2p → 1000 ∆rG' forward coupling for R_tx_but_c2p + simultaneous use for R_tx_but_c2p in the cytoplasm. forward use variable for tx_but_c2p, no gene assigned.
- 1000 flux reverse coupling for R_tx_cbp_e2c → 1000 ∆rG' reverse coupling for R_tx_cbp_e2c + simultaneous use for R_tx_cbp_e2c in the cytoplasm. reverse use variable for tx_cbp_e2c, no gene assigned.
- ∆rG' for R_tx_cbp_e2c + ∆rG' reverse coupling for R_tx_cbp_e2c ⇌ ∆rG' forward coupling for R_tx_cbp_e2c in the cytoplasm. transformed Gibbs energy of reaction for tx_cbp_e2c, no gene assigned.
- 1000 flux forward coupling for R_tx_cbp_e2c → 1000 ∆rG' forward coupling for R_tx_cbp_e2c + simultaneous use for R_tx_cbp_e2c in the cytoplasm. forward use variable for tx_cbp_e2c, no gene assigned.
- 1000 flux reverse coupling for R_tx_cdp_c2erm → 1000 ∆rG' reverse coupling for R_tx_cdp_c2erm + simultaneous use for R_tx_cdp_c2erm in the cytoplasm. reverse use variable for tx_cdp_c2erm, no gene assigned.
- ∆rG' for R_tx_cdp_c2erm + ∆rG' reverse coupling for R_tx_cdp_c2erm ⇌ ∆rG' forward coupling for R_tx_cdp_c2erm in the cytoplasm. transformed Gibbs energy of reaction for tx_cdp_c2erm, no gene assigned.
- 1000 flux forward coupling for R_tx_cdp_c2erm → 1000 ∆rG' forward coupling for R_tx_cdp_c2erm + simultaneous use for R_tx_cdp_c2erm in the cytoplasm. forward use variable for tx_cdp_c2erm, no gene assigned.
- 1000 flux reverse coupling for R_tx_cdpchol_c2erm → 1000 ∆rG' reverse coupling for R_tx_cdpchol_c2erm + simultaneous use for R_tx_cdpchol_c2erm in the cytoplasm. reverse use variable for tx_cdpchol_c2erm, no gene assigned.
- ∆rG' for R_tx_cdpchol_c2erm + ∆rG' reverse coupling for R_tx_cdpchol_c2erm ⇌ ∆rG' forward coupling for R_tx_cdpchol_c2erm in the cytoplasm. transformed Gibbs energy of reaction for tx_cdpchol_c2erm, no gene assigned.
- 1000 flux forward coupling for R_tx_cdpchol_c2erm → 1000 ∆rG' forward coupling for R_tx_cdpchol_c2erm + simultaneous use for R_tx_cdpchol_c2erm in the cytoplasm. forward use variable for tx_cdpchol_c2erm, no gene assigned.
- 1000 flux reverse coupling for R_tx_cdpea_c2erm → 1000 ∆rG' reverse coupling for R_tx_cdpea_c2erm + simultaneous use for R_tx_cdpea_c2erm in the cytoplasm. reverse use variable for tx_cdpea_c2erm, no gene assigned.
- ∆rG' for R_tx_cdpea_c2erm + ∆rG' reverse coupling for R_tx_cdpea_c2erm ⇌ ∆rG' forward coupling for R_tx_cdpea_c2erm in the cytoplasm. transformed Gibbs energy of reaction for tx_cdpea_c2erm, no gene assigned.
- 1000 flux forward coupling for R_tx_cdpea_c2erm → 1000 ∆rG' forward coupling for R_tx_cdpea_c2erm + simultaneous use for R_tx_cdpea_c2erm in the cytoplasm. forward use variable for tx_cdpea_c2erm, no gene assigned.
- 1000 flux reverse coupling for R_tx_chol_ce2c → 1000 ∆rG' reverse coupling for R_tx_chol_ce2c + simultaneous use for R_tx_chol_ce2c in the cytoplasm. reverse use variable for tx_chol_ce2c, no gene assigned.
- ∆rG' for R_tx_chol_ce2c + ∆rG' reverse coupling for R_tx_chol_ce2c ⇌ ∆rG' forward coupling for R_tx_chol_ce2c in the cytoplasm. transformed Gibbs energy of reaction for tx_chol_ce2c, no gene assigned.
- 1000 flux forward coupling for R_tx_chol_ce2c → 1000 ∆rG' forward coupling for R_tx_chol_ce2c + simultaneous use for R_tx_chol_ce2c in the cytoplasm. forward use variable for tx_chol_ce2c, no gene assigned.
- 1000 flux reverse coupling for R_tx_cit_e2c → 1000 ∆rG' reverse coupling for R_tx_cit_e2c + simultaneous use for R_tx_cit_e2c in the cytoplasm. reverse use variable for tx_cit_e2c, no gene assigned.
- ∆rG' for R_tx_cit_e2c + ∆rG' reverse coupling for R_tx_cit_e2c ⇌ ∆rG' forward coupling for R_tx_cit_e2c in the cytoplasm. transformed Gibbs energy of reaction for tx_cit_e2c, no gene assigned.
- 1000 flux forward coupling for R_tx_cit_e2c → 1000 ∆rG' forward coupling for R_tx_cit_e2c + simultaneous use for R_tx_cit_e2c in the cytoplasm. forward use variable for tx_cit_e2c, no gene assigned.
- 1000 flux reverse coupling for R_tx_cmp_c2erm → 1000 ∆rG' reverse coupling for R_tx_cmp_c2erm + simultaneous use for R_tx_cmp_c2erm in the cytoplasm. reverse use variable for tx_cmp_c2erm, no gene assigned.
- ∆rG' for R_tx_cmp_c2erm + ∆rG' reverse coupling for R_tx_cmp_c2erm ⇌ ∆rG' forward coupling for R_tx_cmp_c2erm in the cytoplasm. transformed Gibbs energy of reaction for tx_cmp_c2erm, no gene assigned.
- 1000 flux forward coupling for R_tx_cmp_c2erm → 1000 ∆rG' forward coupling for R_tx_cmp_c2erm + simultaneous use for R_tx_cmp_c2erm in the cytoplasm. forward use variable for tx_cmp_c2erm, no gene assigned.
- 1000 flux reverse coupling for R_tx_cmp_m2mm → 1000 ∆rG' reverse coupling for R_tx_cmp_m2mm + simultaneous use for R_tx_cmp_m2mm in the cytoplasm. reverse use variable for tx_cmp_m2mm, no gene assigned.
- ∆rG' for R_tx_cmp_m2mm + ∆rG' reverse coupling for R_tx_cmp_m2mm ⇌ ∆rG' forward coupling for R_tx_cmp_m2mm in the cytoplasm. transformed Gibbs energy of reaction for tx_cmp_m2mm, no gene assigned.
- 1000 flux forward coupling for R_tx_cmp_m2mm → 1000 ∆rG' forward coupling for R_tx_cmp_m2mm + simultaneous use for R_tx_cmp_m2mm in the cytoplasm. forward use variable for tx_cmp_m2mm, no gene assigned.
- 1000 flux reverse coupling for R_tx_co2_c2erm → 1000 ∆rG' reverse coupling for R_tx_co2_c2erm + simultaneous use for R_tx_co2_c2erm in the cytoplasm. reverse use variable for tx_co2_c2erm, no gene assigned.
- ∆rG' for R_tx_co2_c2erm + ∆rG' reverse coupling for R_tx_co2_c2erm ⇌ ∆rG' forward coupling for R_tx_co2_c2erm in the cytoplasm. transformed Gibbs energy of reaction for tx_co2_c2erm, no gene assigned.
- 1000 flux forward coupling for R_tx_co2_c2erm → 1000 ∆rG' forward coupling for R_tx_co2_c2erm + simultaneous use for R_tx_co2_c2erm in the cytoplasm. forward use variable for tx_co2_c2erm, no gene assigned.
- 1000 flux reverse coupling for R_tx_co2_c2gm → 1000 ∆rG' reverse coupling for R_tx_co2_c2gm + simultaneous use for R_tx_co2_c2gm in the cytoplasm. reverse use variable for tx_co2_c2gm, no gene assigned.
- ∆rG' for R_tx_co2_c2gm + ∆rG' reverse coupling for R_tx_co2_c2gm ⇌ ∆rG' forward coupling for R_tx_co2_c2gm in the cytoplasm. transformed Gibbs energy of reaction for tx_co2_c2gm, no gene assigned.
- 1000 flux forward coupling for R_tx_co2_c2gm → 1000 ∆rG' forward coupling for R_tx_co2_c2gm + simultaneous use for R_tx_co2_c2gm in the cytoplasm. forward use variable for tx_co2_c2gm, no gene assigned.
- 1000 flux reverse coupling for R_tx_co2_c2mm → 1000 ∆rG' reverse coupling for R_tx_co2_c2mm + simultaneous use for R_tx_co2_c2mm in the cytoplasm. reverse use variable for tx_co2_c2mm, no gene assigned.
- ∆rG' for R_tx_co2_c2mm + ∆rG' reverse coupling for R_tx_co2_c2mm ⇌ ∆rG' forward coupling for R_tx_co2_c2mm in the cytoplasm. transformed Gibbs energy of reaction for tx_co2_c2mm, no gene assigned.
- 1000 flux forward coupling for R_tx_co2_c2mm → 1000 ∆rG' forward coupling for R_tx_co2_c2mm + simultaneous use for R_tx_co2_c2mm in the cytoplasm. forward use variable for tx_co2_c2mm, no gene assigned.
- 1000 flux reverse coupling for R_tx_co2_c2vm → 1000 ∆rG' reverse coupling for R_tx_co2_c2vm + simultaneous use for R_tx_co2_c2vm in the cytoplasm. reverse use variable for tx_co2_c2vm, no gene assigned.
- ∆rG' for R_tx_co2_c2vm + ∆rG' reverse coupling for R_tx_co2_c2vm ⇌ ∆rG' forward coupling for R_tx_co2_c2vm in the cytoplasm. transformed Gibbs energy of reaction for tx_co2_c2vm, no gene assigned.
- 1000 flux forward coupling for R_tx_co2_c2vm → 1000 ∆rG' forward coupling for R_tx_co2_c2vm + simultaneous use for R_tx_co2_c2vm in the cytoplasm. forward use variable for tx_co2_c2vm, no gene assigned.
- 1000 flux reverse coupling for R_tx_coa_c2erm → 1000 ∆rG' reverse coupling for R_tx_coa_c2erm + simultaneous use for R_tx_coa_c2erm in the cytoplasm. reverse use variable for tx_coa_c2erm, no gene assigned.
- ∆rG' for R_tx_coa_c2erm + ∆rG' reverse coupling for R_tx_coa_c2erm ⇌ ∆rG' forward coupling for R_tx_coa_c2erm in the cytoplasm. transformed Gibbs energy of reaction for tx_coa_c2erm, no gene assigned.
- 1000 flux forward coupling for R_tx_coa_c2erm → 1000 ∆rG' forward coupling for R_tx_coa_c2erm + simultaneous use for R_tx_coa_c2erm in the cytoplasm. forward use variable for tx_coa_c2erm, no gene assigned.
- 1000 flux reverse coupling for R_tx_coa_mm2c → 1000 ∆rG' reverse coupling for R_tx_coa_mm2c + simultaneous use for R_tx_coa_mm2c in the cytoplasm. reverse use variable for tx_coa_mm2c, no gene assigned.
- ∆rG' for R_tx_coa_mm2c + ∆rG' reverse coupling for R_tx_coa_mm2c ⇌ ∆rG' forward coupling for R_tx_coa_mm2c in the cytoplasm. transformed Gibbs energy of reaction for tx_coa_mm2c, no gene assigned.
- 1000 flux forward coupling for R_tx_coa_mm2c → 1000 ∆rG' forward coupling for R_tx_coa_mm2c + simultaneous use for R_tx_coa_mm2c in the cytoplasm. forward use variable for tx_coa_mm2c, no gene assigned.
- 1000 flux reverse coupling for R_tx_ctp_c2erm → 1000 ∆rG' reverse coupling for R_tx_ctp_c2erm + simultaneous use for R_tx_ctp_c2erm in the cytoplasm. reverse use variable for tx_ctp_c2erm, no gene assigned.
- ∆rG' for R_tx_ctp_c2erm + ∆rG' reverse coupling for R_tx_ctp_c2erm ⇌ ∆rG' forward coupling for R_tx_ctp_c2erm in the cytoplasm. transformed Gibbs energy of reaction for tx_ctp_c2erm, no gene assigned.
- 1000 flux forward coupling for R_tx_ctp_c2erm → 1000 ∆rG' forward coupling for R_tx_ctp_c2erm + simultaneous use for R_tx_ctp_c2erm in the cytoplasm. forward use variable for tx_ctp_c2erm, no gene assigned.
- 1000 flux reverse coupling for R_tx_ctp_m2mm → 1000 ∆rG' reverse coupling for R_tx_ctp_m2mm + simultaneous use for R_tx_ctp_m2mm in the cytoplasm. reverse use variable for tx_ctp_m2mm, no gene assigned.
- ∆rG' for R_tx_ctp_m2mm + ∆rG' reverse coupling for R_tx_ctp_m2mm ⇌ ∆rG' forward coupling for R_tx_ctp_m2mm in the cytoplasm. transformed Gibbs energy of reaction for tx_ctp_m2mm, no gene assigned.
- 1000 flux forward coupling for R_tx_ctp_m2mm → 1000 ∆rG' forward coupling for R_tx_ctp_m2mm + simultaneous use for R_tx_ctp_m2mm in the cytoplasm. forward use variable for tx_ctp_m2mm, no gene assigned.
- 1000 flux reverse coupling for R_tx_dann_e2c → 1000 ∆rG' reverse coupling for R_tx_dann_e2c + simultaneous use for R_tx_dann_e2c in the cytoplasm. reverse use variable for tx_dann_e2c, no gene assigned.
- ∆rG' for R_tx_dann_e2c + ∆rG' reverse coupling for R_tx_dann_e2c ⇌ ∆rG' forward coupling for R_tx_dann_e2c in the cytoplasm. transformed Gibbs energy of reaction for tx_dann_e2c, no gene assigned.
- 1000 flux forward coupling for R_tx_dann_e2c → 1000 ∆rG' forward coupling for R_tx_dann_e2c + simultaneous use for R_tx_dann_e2c in the cytoplasm. forward use variable for tx_dann_e2c, no gene assigned.
- 1000 flux reverse coupling for R_tx_dccoa_p2m → 1000 ∆rG' reverse coupling for R_tx_dccoa_p2m + simultaneous use for R_tx_dccoa_p2m in the cytoplasm. reverse use variable for tx_dccoa_p2m, no gene assigned.
- ∆rG' for R_tx_dccoa_p2m + ∆rG' reverse coupling for R_tx_dccoa_p2m ⇌ ∆rG' forward coupling for R_tx_dccoa_p2m in the cytoplasm. transformed Gibbs energy of reaction for tx_dccoa_p2m, no gene assigned.
- 1000 flux forward coupling for R_tx_dccoa_p2m → 1000 ∆rG' forward coupling for R_tx_dccoa_p2m + simultaneous use for R_tx_dccoa_p2m in the cytoplasm. forward use variable for tx_dccoa_p2m, no gene assigned.
- 1000 flux reverse coupling for R_tx_ddcacoa_c2erm → 1000 ∆rG' reverse coupling for R_tx_ddcacoa_c2erm + simultaneous use for R_tx_ddcacoa_c2erm in the cytoplasm. reverse use variable for tx_ddcacoa_c2erm, no gene assigned.
- ∆rG' for R_tx_ddcacoa_c2erm + ∆rG' reverse coupling for R_tx_ddcacoa_c2erm ⇌ ∆rG' forward coupling for R_tx_ddcacoa_c2erm in the cytoplasm. transformed Gibbs energy of reaction for tx_ddcacoa_c2erm, no gene assigned.
- 1000 flux forward coupling for R_tx_ddcacoa_c2erm → 1000 ∆rG' forward coupling for R_tx_ddcacoa_c2erm + simultaneous use for R_tx_ddcacoa_c2erm in the cytoplasm. forward use variable for tx_ddcacoa_c2erm, no gene assigned.
- 1000 flux reverse coupling for R_tx_ddcacoa_c2lp → 1000 ∆rG' reverse coupling for R_tx_ddcacoa_c2lp + simultaneous use for R_tx_ddcacoa_c2lp in the cytoplasm. reverse use variable for tx_ddcacoa_c2lp, no gene assigned.
- ∆rG' for R_tx_ddcacoa_c2lp + ∆rG' reverse coupling for R_tx_ddcacoa_c2lp ⇌ ∆rG' forward coupling for R_tx_ddcacoa_c2lp in the cytoplasm. transformed Gibbs energy of reaction for tx_ddcacoa_c2lp, no gene assigned.
- 1000 flux forward coupling for R_tx_ddcacoa_c2lp → 1000 ∆rG' forward coupling for R_tx_ddcacoa_c2lp + simultaneous use for R_tx_ddcacoa_c2lp in the cytoplasm. forward use variable for tx_ddcacoa_c2lp, no gene assigned.
- 1000 flux reverse coupling for R_tx_dhap_c2erm → 1000 ∆rG' reverse coupling for R_tx_dhap_c2erm + simultaneous use for R_tx_dhap_c2erm in the cytoplasm. reverse use variable for tx_dhap_c2erm, no gene assigned.
- ∆rG' for R_tx_dhap_c2erm + ∆rG' reverse coupling for R_tx_dhap_c2erm ⇌ ∆rG' forward coupling for R_tx_dhap_c2erm in the cytoplasm. transformed Gibbs energy of reaction for tx_dhap_c2erm, no gene assigned.
- 1000 flux forward coupling for R_tx_dhap_c2erm → 1000 ∆rG' forward coupling for R_tx_dhap_c2erm + simultaneous use for R_tx_dhap_c2erm in the cytoplasm. forward use variable for tx_dhap_c2erm, no gene assigned.
- 1000 flux reverse coupling for R_tx_dhap_c2lp → 1000 ∆rG' reverse coupling for R_tx_dhap_c2lp + simultaneous use for R_tx_dhap_c2lp in the cytoplasm. reverse use variable for tx_dhap_c2lp, no gene assigned.
- ∆rG' for R_tx_dhap_c2lp + ∆rG' reverse coupling for R_tx_dhap_c2lp ⇌ ∆rG' forward coupling for R_tx_dhap_c2lp in the cytoplasm. transformed Gibbs energy of reaction for tx_dhap_c2lp, no gene assigned.
- 1000 flux forward coupling for R_tx_dhap_c2lp → 1000 ∆rG' forward coupling for R_tx_dhap_c2lp + simultaneous use for R_tx_dhap_c2lp in the cytoplasm. forward use variable for tx_dhap_c2lp, no gene assigned.
- 1000 flux reverse coupling for R_tx_epist_c2erm → 1000 ∆rG' reverse coupling for R_tx_epist_c2erm + simultaneous use for R_tx_epist_c2erm in the cytoplasm. reverse use variable for tx_epist_c2erm, no gene assigned.
- ∆rG' for R_tx_epist_c2erm + ∆rG' reverse coupling for R_tx_epist_c2erm ⇌ ∆rG' forward coupling for R_tx_epist_c2erm in the cytoplasm. transformed Gibbs energy of reaction for tx_epist_c2erm, no gene assigned.
- 1000 flux forward coupling for R_tx_epist_c2erm → 1000 ∆rG' forward coupling for R_tx_epist_c2erm + simultaneous use for R_tx_epist_c2erm in the cytoplasm. forward use variable for tx_epist_c2erm, no gene assigned.
- 1000 flux reverse coupling for R_tx_epist_erm2lp → 1000 ∆rG' reverse coupling for R_tx_epist_erm2lp + simultaneous use for R_tx_epist_erm2lp in the cytoplasm. reverse use variable for tx_epist_erm2lp, no gene assigned.
- ∆rG' for R_tx_epist_erm2lp + ∆rG' reverse coupling for R_tx_epist_erm2lp ⇌ ∆rG' forward coupling for R_tx_epist_erm2lp in the cytoplasm. transformed Gibbs energy of reaction for tx_epist_erm2lp, no gene assigned.
- 1000 flux forward coupling for R_tx_epist_erm2lp → 1000 ∆rG' forward coupling for R_tx_epist_erm2lp + simultaneous use for R_tx_epist_erm2lp in the cytoplasm. forward use variable for tx_epist_erm2lp, no gene assigned.
- 1000 flux reverse coupling for R_tx_ergst_c2erm → 1000 ∆rG' reverse coupling for R_tx_ergst_c2erm + simultaneous use for R_tx_ergst_c2erm in the cytoplasm. reverse use variable for tx_ergst_c2erm, no gene assigned.
- ∆rG' for R_tx_ergst_c2erm + ∆rG' reverse coupling for R_tx_ergst_c2erm ⇌ ∆rG' forward coupling for R_tx_ergst_c2erm in the cytoplasm. transformed Gibbs energy of reaction for tx_ergst_c2erm, no gene assigned.
- 1000 flux forward coupling for R_tx_ergst_c2erm → 1000 ∆rG' forward coupling for R_tx_ergst_c2erm + simultaneous use for R_tx_ergst_c2erm in the cytoplasm. forward use variable for tx_ergst_c2erm, no gene assigned.
- 1000 flux reverse coupling for R_tx_ergst_c2lp → 1000 ∆rG' reverse coupling for R_tx_ergst_c2lp + simultaneous use for R_tx_ergst_c2lp in the cytoplasm. reverse use variable for tx_ergst_c2lp, no gene assigned.
- ∆rG' for R_tx_ergst_c2lp + ∆rG' reverse coupling for R_tx_ergst_c2lp ⇌ ∆rG' forward coupling for R_tx_ergst_c2lp in the cytoplasm. transformed Gibbs energy of reaction for tx_ergst_c2lp, no gene assigned.
- 1000 flux forward coupling for R_tx_ergst_c2lp → 1000 ∆rG' forward coupling for R_tx_ergst_c2lp + simultaneous use for R_tx_ergst_c2lp in the cytoplasm. forward use variable for tx_ergst_c2lp, no gene assigned.
- 1000 flux reverse coupling for R_tx_ergst_ce2c → 1000 ∆rG' reverse coupling for R_tx_ergst_ce2c + simultaneous use for R_tx_ergst_ce2c in the cytoplasm. reverse use variable for tx_ergst_ce2c, no gene assigned.
- ∆rG' for R_tx_ergst_ce2c + ∆rG' reverse coupling for R_tx_ergst_ce2c ⇌ ∆rG' forward coupling for R_tx_ergst_ce2c in the cytoplasm. transformed Gibbs energy of reaction for tx_ergst_ce2c, no gene assigned.
- 1000 flux forward coupling for R_tx_ergst_ce2c → 1000 ∆rG' forward coupling for R_tx_ergst_ce2c + simultaneous use for R_tx_ergst_ce2c in the cytoplasm. forward use variable for tx_ergst_ce2c, no gene assigned.
- 1000 flux reverse coupling for R_tx_ergst_er2erm → 1000 ∆rG' reverse coupling for R_tx_ergst_er2erm + simultaneous use for R_tx_ergst_er2erm in the cytoplasm. reverse use variable for tx_ergst_er2erm, no gene assigned.
- ∆rG' for R_tx_ergst_er2erm + ∆rG' reverse coupling for R_tx_ergst_er2erm ⇌ ∆rG' forward coupling for R_tx_ergst_er2erm in the cytoplasm. transformed Gibbs energy of reaction for tx_ergst_er2erm, no gene assigned.
- 1000 flux forward coupling for R_tx_ergst_er2erm → 1000 ∆rG' forward coupling for R_tx_ergst_er2erm + simultaneous use for R_tx_ergst_er2erm in the cytoplasm. forward use variable for tx_ergst_er2erm, no gene assigned.
- 1000 flux reverse coupling for R_tx_ergtetrol_e2c → 1000 ∆rG' reverse coupling for R_tx_ergtetrol_e2c + simultaneous use for R_tx_ergtetrol_e2c in the cytoplasm. reverse use variable for tx_ergtetrol_e2c, no gene assigned.
- ∆rG' for R_tx_ergtetrol_e2c + ∆rG' reverse coupling for R_tx_ergtetrol_e2c ⇌ ∆rG' forward coupling for R_tx_ergtetrol_e2c in the cytoplasm. transformed Gibbs energy of reaction for tx_ergtetrol_e2c, no gene assigned.
- 1000 flux forward coupling for R_tx_ergtetrol_e2c → 1000 ∆rG' forward coupling for R_tx_ergtetrol_e2c + simultaneous use for R_tx_ergtetrol_e2c in the cytoplasm. forward use variable for tx_ergtetrol_e2c, no gene assigned.
- 1000 flux reverse coupling for R_tx_eth_c2e → 1000 ∆rG' reverse coupling for R_tx_eth_c2e + simultaneous use for R_tx_eth_c2e in the cytoplasm. reverse use variable for tx_eth_c2e, no gene assigned.
- ∆rG' for R_tx_eth_c2e + ∆rG' reverse coupling for R_tx_eth_c2e ⇌ ∆rG' forward coupling for R_tx_eth_c2e in the cytoplasm. transformed Gibbs energy of reaction for tx_eth_c2e, no gene assigned.
- 1000 flux forward coupling for R_tx_eth_c2e → 1000 ∆rG' forward coupling for R_tx_eth_c2e + simultaneous use for R_tx_eth_c2e in the cytoplasm. forward use variable for tx_eth_c2e, no gene assigned.
- 1000 flux reverse coupling for R_tx_eth_m2c → 1000 ∆rG' reverse coupling for R_tx_eth_m2c + simultaneous use for R_tx_eth_m2c in the cytoplasm. reverse use variable for tx_eth_m2c, no gene assigned.
- ∆rG' for R_tx_eth_m2c + ∆rG' reverse coupling for R_tx_eth_m2c ⇌ ∆rG' forward coupling for R_tx_eth_m2c in the cytoplasm. transformed Gibbs energy of reaction for tx_eth_m2c, no gene assigned.
- 1000 flux forward coupling for R_tx_eth_m2c → 1000 ∆rG' forward coupling for R_tx_eth_m2c + simultaneous use for R_tx_eth_m2c in the cytoplasm. forward use variable for tx_eth_m2c, no gene assigned.
- 1000 flux forward coupling for R_tx_ethac_c2e → 1000 ∆rG' forward coupling for R_tx_ethac_c2e in the cytoplasm. forward use variable for tx_ethac_c2e, no gene assigned.
- ∆rG' for R_tx_ethac_c2e ⇌ ∆rG' forward coupling for R_tx_ethac_c2e in the cytoplasm. transformed Gibbs energy of reaction for tx_ethac_c2e, no gene assigned.
- 1000 flux forward coupling for R_tx_ethac_m2c → 1000 ∆rG' forward coupling for R_tx_ethac_m2c in the cytoplasm. forward use variable for tx_ethac_m2c, no gene assigned.
- ∆rG' for R_tx_ethac_m2c ⇌ ∆rG' forward coupling for R_tx_ethac_m2c in the cytoplasm. transformed Gibbs energy of reaction for tx_ethac_m2c, no gene assigned.
- 1000 flux reverse coupling for R_tx_fecost_c2erm → 1000 ∆rG' reverse coupling for R_tx_fecost_c2erm + simultaneous use for R_tx_fecost_c2erm in the cytoplasm. reverse use variable for tx_fecost_c2erm, no gene assigned.
- ∆rG' for R_tx_fecost_c2erm + ∆rG' reverse coupling for R_tx_fecost_c2erm ⇌ ∆rG' forward coupling for R_tx_fecost_c2erm in the cytoplasm. transformed Gibbs energy of reaction for tx_fecost_c2erm, no gene assigned.
- 1000 flux forward coupling for R_tx_fecost_c2erm → 1000 ∆rG' forward coupling for R_tx_fecost_c2erm + simultaneous use for R_tx_fecost_c2erm in the cytoplasm. forward use variable for tx_fecost_c2erm, no gene assigned.
- 1000 flux reverse coupling for R_tx_fecost_ce2c → 1000 ∆rG' reverse coupling for R_tx_fecost_ce2c + simultaneous use for R_tx_fecost_ce2c in the cytoplasm. reverse use variable for tx_fecost_ce2c, no gene assigned.
- ∆rG' for R_tx_fecost_ce2c + ∆rG' reverse coupling for R_tx_fecost_ce2c ⇌ ∆rG' forward coupling for R_tx_fecost_ce2c in the cytoplasm. transformed Gibbs energy of reaction for tx_fecost_ce2c, no gene assigned.
- 1000 flux forward coupling for R_tx_fecost_ce2c → 1000 ∆rG' forward coupling for R_tx_fecost_ce2c + simultaneous use for R_tx_fecost_ce2c in the cytoplasm. forward use variable for tx_fecost_ce2c, no gene assigned.
- 1000 flux reverse coupling for R_tx_fecost_erm2lp → 1000 ∆rG' reverse coupling for R_tx_fecost_erm2lp + simultaneous use for R_tx_fecost_erm2lp in the cytoplasm. reverse use variable for tx_fecost_erm2lp, no gene assigned.
- ∆rG' for R_tx_fecost_erm2lp + ∆rG' reverse coupling for R_tx_fecost_erm2lp ⇌ ∆rG' forward coupling for R_tx_fecost_erm2lp in the cytoplasm. transformed Gibbs energy of reaction for tx_fecost_erm2lp, no gene assigned.
- 1000 flux forward coupling for R_tx_fecost_erm2lp → 1000 ∆rG' forward coupling for R_tx_fecost_erm2lp + simultaneous use for R_tx_fecost_erm2lp in the cytoplasm. forward use variable for tx_fecost_erm2lp, no gene assigned.
- 1000 flux reverse coupling for R_tx_frdp_c2lp → 1000 ∆rG' reverse coupling for R_tx_frdp_c2lp + simultaneous use for R_tx_frdp_c2lp in the cytoplasm. reverse use variable for tx_frdp_c2lp, no gene assigned.
- ∆rG' for R_tx_frdp_c2lp + ∆rG' reverse coupling for R_tx_frdp_c2lp ⇌ ∆rG' forward coupling for R_tx_frdp_c2lp in the cytoplasm. transformed Gibbs energy of reaction for tx_frdp_c2lp, no gene assigned.
- 1000 flux forward coupling for R_tx_frdp_c2lp → 1000 ∆rG' forward coupling for R_tx_frdp_c2lp + simultaneous use for R_tx_frdp_c2lp in the cytoplasm. forward use variable for tx_frdp_c2lp, no gene assigned.
- 1000 flux reverse coupling for R_tx_fru_c2v → 1000 ∆rG' reverse coupling for R_tx_fru_c2v + simultaneous use for R_tx_fru_c2v in the cytoplasm. reverse use variable for tx_fru_c2v, no gene assigned.
- ∆rG' for R_tx_fru_c2v + ∆rG' reverse coupling for R_tx_fru_c2v ⇌ ∆rG' forward coupling for R_tx_fru_c2v in the cytoplasm. transformed Gibbs energy of reaction for tx_fru_c2v, no gene assigned.
- 1000 flux forward coupling for R_tx_fru_c2v → 1000 ∆rG' forward coupling for R_tx_fru_c2v + simultaneous use for R_tx_fru_c2v in the cytoplasm. forward use variable for tx_fru_c2v, no gene assigned.
- 1000 flux reverse coupling for R_tx_g1p_e2c → 1000 ∆rG' reverse coupling for R_tx_g1p_e2c + simultaneous use for R_tx_g1p_e2c in the cytoplasm. reverse use variable for tx_g1p_e2c, no gene assigned.
- ∆rG' for R_tx_g1p_e2c + ∆rG' reverse coupling for R_tx_g1p_e2c ⇌ ∆rG' forward coupling for R_tx_g1p_e2c in the cytoplasm. transformed Gibbs energy of reaction for tx_g1p_e2c, no gene assigned.
- 1000 flux forward coupling for R_tx_g1p_e2c → 1000 ∆rG' forward coupling for R_tx_g1p_e2c + simultaneous use for R_tx_g1p_e2c in the cytoplasm. forward use variable for tx_g1p_e2c, no gene assigned.
- 1000 flux reverse coupling for R_tx_g3pc_ce2c → 1000 ∆rG' reverse coupling for R_tx_g3pc_ce2c + simultaneous use for R_tx_g3pc_ce2c in the cytoplasm. reverse use variable for tx_g3pc_ce2c, no gene assigned.
- ∆rG' for R_tx_g3pc_ce2c + ∆rG' reverse coupling for R_tx_g3pc_ce2c ⇌ ∆rG' forward coupling for R_tx_g3pc_ce2c in the cytoplasm. transformed Gibbs energy of reaction for tx_g3pc_ce2c, no gene assigned.
- 1000 flux forward coupling for R_tx_g3pc_ce2c → 1000 ∆rG' forward coupling for R_tx_g3pc_ce2c + simultaneous use for R_tx_g3pc_ce2c in the cytoplasm. forward use variable for tx_g3pc_ce2c, no gene assigned.
- 1000 flux reverse coupling for R_tx_g3pc_erm2c → 1000 ∆rG' reverse coupling for R_tx_g3pc_erm2c + simultaneous use for R_tx_g3pc_erm2c in the cytoplasm. reverse use variable for tx_g3pc_erm2c, no gene assigned.
- ∆rG' for R_tx_g3pc_erm2c + ∆rG' reverse coupling for R_tx_g3pc_erm2c ⇌ ∆rG' forward coupling for R_tx_g3pc_erm2c in the cytoplasm. transformed Gibbs energy of reaction for tx_g3pc_erm2c, no gene assigned.
- 1000 flux forward coupling for R_tx_g3pc_erm2c → 1000 ∆rG' forward coupling for R_tx_g3pc_erm2c + simultaneous use for R_tx_g3pc_erm2c in the cytoplasm. forward use variable for tx_g3pc_erm2c, no gene assigned.
- 1000 flux reverse coupling for R_tx_g3pi_ce2c → 1000 ∆rG' reverse coupling for R_tx_g3pi_ce2c + simultaneous use for R_tx_g3pi_ce2c in the cytoplasm. reverse use variable for tx_g3pi_ce2c, no gene assigned.
- ∆rG' for R_tx_g3pi_ce2c + ∆rG' reverse coupling for R_tx_g3pi_ce2c ⇌ ∆rG' forward coupling for R_tx_g3pi_ce2c in the cytoplasm. transformed Gibbs energy of reaction for tx_g3pi_ce2c, no gene assigned.
- 1000 flux forward coupling for R_tx_g3pi_ce2c → 1000 ∆rG' forward coupling for R_tx_g3pi_ce2c + simultaneous use for R_tx_g3pi_ce2c in the cytoplasm. forward use variable for tx_g3pi_ce2c, no gene assigned.
- 1000 flux reverse coupling for R_tx_g6p_e2c → 1000 ∆rG' reverse coupling for R_tx_g6p_e2c + simultaneous use for R_tx_g6p_e2c in the cytoplasm. reverse use variable for tx_g6p_e2c, no gene assigned.
- ∆rG' for R_tx_g6p_e2c + ∆rG' reverse coupling for R_tx_g6p_e2c ⇌ ∆rG' forward coupling for R_tx_g6p_e2c in the cytoplasm. transformed Gibbs energy of reaction for tx_g6p_e2c, no gene assigned.
- 1000 flux forward coupling for R_tx_g6p_e2c → 1000 ∆rG' forward coupling for R_tx_g6p_e2c + simultaneous use for R_tx_g6p_e2c in the cytoplasm. forward use variable for tx_g6p_e2c, no gene assigned.
- 1000 flux reverse coupling for R_tx_gal_c2v → 1000 ∆rG' reverse coupling for R_tx_gal_c2v + simultaneous use for R_tx_gal_c2v in the cytoplasm. reverse use variable for tx_gal_c2v, no gene assigned.
- ∆rG' for R_tx_gal_c2v + ∆rG' reverse coupling for R_tx_gal_c2v ⇌ ∆rG' forward coupling for R_tx_gal_c2v in the cytoplasm. transformed Gibbs energy of reaction for tx_gal_c2v, no gene assigned.
- 1000 flux forward coupling for R_tx_gal_c2v → 1000 ∆rG' forward coupling for R_tx_gal_c2v + simultaneous use for R_tx_gal_c2v in the cytoplasm. forward use variable for tx_gal_c2v, no gene assigned.
- 1000 flux reverse coupling for R_tx_gln__L_c2n → 1000 ∆rG' reverse coupling for R_tx_gln__L_c2n + simultaneous use for R_tx_gln__L_c2n in the cytoplasm. reverse use variable for tx_gln__L_c2n, no gene assigned.
- ∆rG' for R_tx_gln__L_c2n + ∆rG' reverse coupling for R_tx_gln__L_c2n ⇌ ∆rG' forward coupling for R_tx_gln__L_c2n in the cytoplasm. transformed Gibbs energy of reaction for tx_gln__L_c2n, no gene assigned.
- 1000 flux forward coupling for R_tx_gln__L_c2n → 1000 ∆rG' forward coupling for R_tx_gln__L_c2n + simultaneous use for R_tx_gln__L_c2n in the cytoplasm. forward use variable for tx_gln__L_c2n, no gene assigned.
- 1000 flux reverse coupling for R_tx_glu__L_c2n → 1000 ∆rG' reverse coupling for R_tx_glu__L_c2n + simultaneous use for R_tx_glu__L_c2n in the cytoplasm. reverse use variable for tx_glu__L_c2n, no gene assigned.
- ∆rG' for R_tx_glu__L_c2n + ∆rG' reverse coupling for R_tx_glu__L_c2n ⇌ ∆rG' forward coupling for R_tx_glu__L_c2n in the cytoplasm. transformed Gibbs energy of reaction for tx_glu__L_c2n, no gene assigned.
- 1000 flux forward coupling for R_tx_glu__L_c2n → 1000 ∆rG' forward coupling for R_tx_glu__L_c2n + simultaneous use for R_tx_glu__L_c2n in the cytoplasm. forward use variable for tx_glu__L_c2n, no gene assigned.
- 1000 flux reverse coupling for R_tx_glyc1p_e2c → 1000 ∆rG' reverse coupling for R_tx_glyc1p_e2c + simultaneous use for R_tx_glyc1p_e2c in the cytoplasm. reverse use variable for tx_glyc1p_e2c, no gene assigned.
- ∆rG' for R_tx_glyc1p_e2c + ∆rG' reverse coupling for R_tx_glyc1p_e2c ⇌ ∆rG' forward coupling for R_tx_glyc1p_e2c in the cytoplasm. transformed Gibbs energy of reaction for tx_glyc1p_e2c, no gene assigned.
- 1000 flux forward coupling for R_tx_glyc1p_e2c → 1000 ∆rG' forward coupling for R_tx_glyc1p_e2c + simultaneous use for R_tx_glyc1p_e2c in the cytoplasm. forward use variable for tx_glyc1p_e2c, no gene assigned.
- 1000 flux reverse coupling for R_tx_glyc3p_c2erm → 1000 ∆rG' reverse coupling for R_tx_glyc3p_c2erm + simultaneous use for R_tx_glyc3p_c2erm in the cytoplasm. reverse use variable for tx_glyc3p_c2erm, no gene assigned.
- ∆rG' for R_tx_glyc3p_c2erm + ∆rG' reverse coupling for R_tx_glyc3p_c2erm ⇌ ∆rG' forward coupling for R_tx_glyc3p_c2erm in the cytoplasm. transformed Gibbs energy of reaction for tx_glyc3p_c2erm, no gene assigned.
- 1000 flux forward coupling for R_tx_glyc3p_c2erm → 1000 ∆rG' forward coupling for R_tx_glyc3p_c2erm + simultaneous use for R_tx_glyc3p_c2erm in the cytoplasm. forward use variable for tx_glyc3p_c2erm, no gene assigned.
- 1000 flux reverse coupling for R_tx_glyc3p_c2lp → 1000 ∆rG' reverse coupling for R_tx_glyc3p_c2lp + simultaneous use for R_tx_glyc3p_c2lp in the cytoplasm. reverse use variable for tx_glyc3p_c2lp, no gene assigned.
- ∆rG' for R_tx_glyc3p_c2lp + ∆rG' reverse coupling for R_tx_glyc3p_c2lp ⇌ ∆rG' forward coupling for R_tx_glyc3p_c2lp in the cytoplasm. transformed Gibbs energy of reaction for tx_glyc3p_c2lp, no gene assigned.
- 1000 flux forward coupling for R_tx_glyc3p_c2lp → 1000 ∆rG' forward coupling for R_tx_glyc3p_c2lp + simultaneous use for R_tx_glyc3p_c2lp in the cytoplasm. forward use variable for tx_glyc3p_c2lp, no gene assigned.
- 1000 flux reverse coupling for R_tx_glyc3p_m2mm → 1000 ∆rG' reverse coupling for R_tx_glyc3p_m2mm + simultaneous use for R_tx_glyc3p_m2mm in the cytoplasm. reverse use variable for tx_glyc3p_m2mm, no gene assigned.
- ∆rG' for R_tx_glyc3p_m2mm + ∆rG' reverse coupling for R_tx_glyc3p_m2mm ⇌ ∆rG' forward coupling for R_tx_glyc3p_m2mm in the cytoplasm. transformed Gibbs energy of reaction for tx_glyc3p_m2mm, no gene assigned.
- 1000 flux forward coupling for R_tx_glyc3p_m2mm → 1000 ∆rG' forward coupling for R_tx_glyc3p_m2mm + simultaneous use for R_tx_glyc3p_m2mm in the cytoplasm. forward use variable for tx_glyc3p_m2mm, no gene assigned.